Lipopolysaccharide biosynthesis in Acinetobacter baumannii Naval 21
Subsystem of AGORA2 Acinetobacter baumannii Naval 21, a genome-scale metabolic model of Acinetobacter baumannii Naval 21, version 2.01. It holds 30 reactions and 11 genes.

- D-Arabinose 5-phosphate + Water + Phosphoenolpyruvate <-> 3-Deoxy-D-manno-octulosonate 8-phosphate + hydrogenphosphate in the cytosol. 3-deoxy-D-manno-octulosonic-acid 8-phosphate synthease, reversible (EC 2.5.1.55), encoded by ACINNAV21_RS08810.
- Water + 3-Deoxy-D-manno-octulosonate 8-phosphate -> 3-Deoxy-D-manno-2-octulosonate + hydrogenphosphate in the cytosol. 3-deoxy-manno-octulosonate-8-phosphatase (EC 3.1.3.45), encoded by ACINNAV21_RS19125.
- CTP + 3-Deoxy-D-manno-2-octulosonate -> CMP-3-deoxy-D-manno-octulosonate + Diphosphate in the cytosol. 3-deoxy-manno-octulosonate cytidylyltransferase (EC 2.7.7.38), encoded by ACINNAV21_RS12900.
- CMP-3-deoxy-D-manno-octulosonate + KDO-lipid IV(A) <-> CMP + proton + KDO(2)-lipid IV(A) in the cytosol. 3-deoxy-D-manno-octulosonic acid transferase (EC 2.4.99.13), no gene assigned.
- Dodecanoyl-ACP (n-C12:0ACP) + KDO(2)-lipid IV(A) -> acyl carrier protein + KDO(2)-lipid IV(A) with laurate in the cytosol. Endotoxin Synthesis (lauroyl transferase) (EC 2.3.1.-), encoded by ACINNAV21_RS05940 or ACINNAV21_RS19875 or ACINNAV21_RS19045.
- KDO(2)-lipid IV(A) with laurate + Myristoyl-ACP (n-C14:0ACP) -> acyl carrier protein + KDO(2)-lipid (A) in the cytosol. Endotoxin Synthesis (myristoyl transferase) (EC 2.3.1.-), no gene assigned.
- ADP-L-glycero-D-manno-heptose + KDO(2)-lipid (A) -> ADP + proton + heptosyl-kdo2-lipidA in the cytosol. heptosyltransferase I (LPS core synthesis) (EC 2.4.1.-), no gene assigned.
- ADP-L-glycero-D-manno-heptose + heptosyl-kdo2-lipidA -> ADP + proton + heptosyl-heptosyl-kdo2-lipidA in the cytosol. heptosyltransferase II (LPS core synthesis) (EC 2.4.1.-), no gene assigned.
- ATP + heptosyl-heptosyl-kdo2-lipidA -> ADP + proton + phospho-heptosyl-heptosyl-kdo2-lipidA in the cytosol. LPS heptose kinase I (LPS core synthesis) (EC 2.7.1.166), no gene assigned.
- ADP-L-glycero-D-manno-heptose + phospho-heptosyl-heptosyl-kdo2-lipidA -> ADP + proton + heptosyl-phospho-heptosyl-heptosyl-kdo2-lipidA in the cytosol. heptosyltransferase III (LPS core synthesis) (EC 2.4.1.-), no gene assigned.
- ATP + heptosyl-phospho-heptosyl-heptosyl-kdo2-lipidA -> ADP + proton + phospho-heptosyl-phospho-heptosyl-heptosyl-kdo2-lipidA in the cytosol. LPS heptose kinase II (LPS core synthesis) (EC 2.7.1.167), no gene assigned.
- CMP-3-deoxy-D-manno-octulosonate + phospho-heptosyl-phospho-heptosyl-heptosyl-kdo2-lipidA -> CMP + proton + kdo-phospho-heptosyl-phospho-heptosyl-heptosyl-kdo2-lipidA in the cytosol. 3-deoxy-D-manno-octulosonic acid transferase III (LPS core biosynthesis) (EC 2.4.99.12), no gene assigned.
- dTDP-L-rhamnose + kdo-phospho-heptosyl-phospho-heptosyl-heptosyl-kdo2-lipidA -> dTDP + proton + inner core oligosaccharide lipid A (E coli) in the cytosol. rhamnosyltransferase I (LPS core biosynthesis) (EC 2.4.1.-), no gene assigned.
- inner core oligosaccharide lipid A (E coli) + UDPglucose -> glucosyl-inner core oligosaccharide lipid A + proton + UDP in the cytosol. glucosyltransferase I (LPS core synthesis) (EC 2.4.1.-), no gene assigned.
- glucosyl-inner core oligosaccharide lipid A + UDPglucose -> galactosyl-glucosyl-inner core oligosaccharide lipid A + proton + UDP in the cytosol. galactosyltransferase I (LPS core synthesis) (EC 2.4.1.-), no gene assigned.
- galactosyl-glucosyl-inner core oligosaccharide lipid A + UDPglucose -> glucosyl-galactosyl-glucosyl-inner core oligosaccharide lipid A + proton + UDP in the cytosol. glucosyltransferase II (LPS core synthesis) (EC 2.4.1.-), no gene assigned.
- glucosyl-galactosyl-glucosyl-inner core oligosaccharide lipid A + UDPglucose -> glucosyl-glucosyl-galactosyl-glucosyl-inner core oligosaccharide lipid A + proton + UDP in the cytosol. glucosyltransferase III (LPS core synthesis) (EC 2.4.1.-), no gene assigned.
- ADP-L-glycero-D-manno-heptose + glucosyl-glucosyl-galactosyl-glucosyl-inner core oligosaccharide lipid A -> ADP + core oligosaccharide lipid A + proton in the cytosol. heptosyltransferase IV (LPS core synthesis) (EC 2.4.1.56), no gene assigned.
- CMP-3-deoxy-D-manno-octulosonate + 2,3,23-Tetrakis(beta-hydroxymyristoyl)-D-glucosaminyl-1,6-beta-D-glucosamine 1,4-bisphosphate -> CMP + proton + KDO-lipid IV(A) in the cytosol. 3-deoxy-D-manno-octulosonic acid transferase (EC 2.4.99.12), no gene assigned.
- Sedoheptulose 7-phosphate <-> D-Glycero-D-manno-heptose 7-phosphate in the cytosol. sedoheptulose 7-phosphate isomerase (reversible) (EC 5.3.1.-), no gene assigned.
- ATP + D-Glycero-D-manno-heptose 7-phosphate -> ADP + D-Glycero-D-manno-heptose 1,7-bisphosphate + proton in the cytosol. D-glycero-D-manno-heptose 7-phosphate kinase (EC 2.7.1.167, 2.7.7.70), no gene assigned.
- D-Glycero-D-manno-heptose 1,7-bisphosphate + Water -> D-Glycero-D-manno-heptose 1-phosphate + hydrogenphosphate in the cytosol. D-glycero-D-manno-heptose 1,7-bisphosphate phosphatase (EC 3.1.3.82, 3.1.3.83), no gene assigned.
- ATP + D-Glycero-D-manno-heptose 1-phosphate + proton -> ADP-D-glycero-D-manno-heptose + Diphosphate in the cytosol. D-glycero-D-manno-hepose 1-phosphate adenyltransferase (EC 2.7.1.167, 2.7.7.70), no gene assigned.
- ADP-D-glycero-D-manno-heptose -> ADP-L-glycero-D-manno-heptose in the cytosol. ADP-D-glycero-D-manno-heptose epimerase (EC 5.1.3.20), no gene assigned.
- dTDP-4-dehydro-6-deoxy-L-mannose(2-) + proton + Nicotinamide adenine dinucleotide phosphate - reduced <-> dTDP-L-rhamnose + Nicotinamide adenine dinucleotide phosphate in the cytosol. dTDP-4-dehydrorhamnose reductase, reversible (EC 1.1.1.133), no gene assigned.
- Water + UDP-3-O-(3-hydroxytetradecanoyl)-N-acetylglucosamine -> Acetate + UDP-3-O-(3-hydroxytetradecanoyl)-D-glucosamine in the cytosol. UDP-3-O-acetylglucosamine deacetylase (EC 3.5.1.108), encoded by ACINNAV21_RS06900.
- (R)-3-Hydroxytetradecanoyl-[acyl-carrier protein] + UDP-3-O-(3-hydroxytetradecanoyl)-D-glucosamine -> acyl carrier protein + proton + UDP-2,3-bis(3-hydroxytetradecanoyl)glucosamine in the cytosol. UDP-3-O-(3-hydroxymyristoyl)glucosamine acyltransferase (EC 2.3.1.191), encoded by ACINNAV21_RS09185.
- 2,3-Bis(3-hydroxytetradecanoyl)-beta-D-glucosaminyl 1-phosphate + UDP-2,3-bis(3-hydroxytetradecanoyl)glucosamine -> proton + Lipid A Disaccharide + UDP in the cytosol. Lipid A disaccaride synthase (EC 2.4.1.182), encoded by ACINNAV21_RS17060.
- ATP + Lipid A Disaccharide -> ADP + proton + 2,3,23-Tetrakis(beta-hydroxymyristoyl)-D-glucosaminyl-1,6-beta-D-glucosamine 1,4-bisphosphate in the cytosol. Tetraacyldisaccharide 4kinase (EC 2.7.1.130), encoded by ACINNAV21_RS12905.
- Water + UDP-2,3-bis(3-hydroxytetradecanoyl)glucosamine -> 2 proton + 2,3-Bis(3-hydroxytetradecanoyl)-beta-D-glucosaminyl 1-phosphate + UMP in the cytosol. UDP-sugar hydrolase (EC 3.6.1.45), encoded by ACINNAV21_RS14295.